# Cardiolipin Biosynthesis CL(8:0/11:0/a-21:0/i-24:0) (SMP0228587)

Organism: Homo sapiens
Category: Metabolite Pathway / Metabolic

## Reactions among these elements
1. Dihydroxyacetone phosphate + NADH => Glycerol 3-phosphate + NAD; catalyst: Glycerol-3-phosphate dehydrogenase [NAD(+)], cytoplasmic (GPD1)
2. Octanoyl-CoA + Glycerol 3-phosphate => Coenzyme A + LysoPA(8:0/0:0); catalyst: Glycerol-3-phosphate acyltransferase (GPAM)

## Proteins
Glycerol-3-phosphate dehydrogenase [NAD(+)], cytoplasmic (GPD1, P21695); 1-Acyl-sn-glycerol-3-phosphate acyltransferase epsilon (AGPAT5, Q9NUQ2); Phosphatidate cytidylyltransferase 2 (CDS2, O95674); CDP-diacylglycerol--glycerol-3-phosphate 3-phosphatidyltransferase, mitochondrial (PGS1, Q32NB8); Phosphatidylglycerophosphatase and protein-tyrosine phosphatase 1 (PTPMT1, Q8WUK0); Cardiolipin synthase (CRLS1, Q9UJA2); Glycerol-3-phosphate acyltransferase

## Genes in the diagram
GPAM

## Metabolites
CDP-DG(a-21:0/i-24:0); Coenzyme A; Cytidine monophosphate; Cytidine triphosphate; Dihydroxyacetone phosphate; Glycerol 3-phosphate; Hydrogen Ion; LysoPA(8:0/0:0); NAD; NADH; Octanoyl-CoA; PG(16:0/16:0); Phosphate; Pyrophosphate; Undecanoyl-CoA; Water

## Description
Cardiolipin (CL) is an important component of the inner mitochondrial membrane where it constitutes about 20% of the total lipid composition. It is essential for the optimal function of numerous enzymes that are involved in mitochondrial energy metabolism (Wikipedia). Cardiolipin biosynthesis occurs mainly in the mitochondria, but there also exists an alternative synthesis route for CDP-diacylglycerol that takes place in the endoplasmic reticulum. This second route may supplement this pathway. All membrane-localized enzymes are coloured dark green in the image. First, dihydroxyacetone phosphate (or glycerone phosphate) from glycolysis is used by the cytosolic enzyme glycerol-3-phosphate dehydrogenase [NAD(+)] to synthesize sn-glycerol 3-phosphate. Second, the mitochondrial outer membrane enzyme glycerol-3-phosphate acyltransferase esterifies an acyl-group to the sn-1 position of sn-glycerol 3-phosphate to form 1-acyl-sn-glycerol 3-phosphate (lysophosphatidic acid or LPA). Third, the enzyme 1-acyl-sn-glycerol-3-phosphate acyltransferase converts LPA into phosphatidic acid (PA or 1,2-diacyl-sn-glycerol 3-phosphate) by esterifying an acyl-group to the sn-2 position of the glycerol backbone. PA is then transferred to the inner mitochondrial membrane to continue cardiolipin synthesis. Fourth, magnesium-dependent phosphatidate cytidylyltransferase catalyzes the conversion of PA into CDP-diacylglycerol. Fifth, CDP-diacylglycerol--glycerol-3-phosphate 3-phosphatidyltransferase synthesizes phosphatidylglycerophosphate (PGP). Sixth, phosphatidylglycerophosphatase and protein-tyrosine phosphatase dephosphorylates PGP to form phosphatidylglycerol (PG). Last, cardiolipin synthase catalyzes the synthesis of cardiolipin by transferring a phosphatidyl group from a second CDP-diacylglycerol to PG. It requires a divalent metal cation cofactor.

## References
PMID 16678169, PMID 21173190, PMID 22409430, PMID 16460752, PMID 24549054, PMID 7772607, PMID 14702039, PMID 17974005